One subsystem of EMBL GEMs Corynebacterium coyleae DSM 44184, a genome-scale metabolic model of Corynebacterium coyleae DSM 44184: 3 reactions and 3 genes.
The model file names no subsystems; reactions are grouped by the subsystem or pathway that their identifiers have in BiGG, VMH, KEGG or MetaCyc, so a group may be only a fragment of its pathway.

reaction | equation | compartment | EC | gene rule | PMID
Pyruvate carboxylase | ATP + Bicarbonate + Pyruvate => ADP + H+ + Oxaloacetate + Phosphate | cytosol | 6.4.1.1 | WP_070422361.1 or I6L55_RS07440 | -
Pyruvate dehydrogenase (dihydrolipoamide dehydrogenase) reversible | NAD+ + Dihydrolipoamide => H+ + NADH + Lipoamide | cytosol | 1.8.1.4 | WP_083291940.1 | -
Oxoglutarate dehydrogenase (lipoamide) | 2-Oxoglutarate + H+ + Lipoamide <=> CO2 + S Succinyldihydrolipoamide | cytosol | 1.2.4.2 | - | -

Genes: WP_070422361.1, I6L55_RS07440, WP_083291940.1

Subsystem: TCA cycle